One subsystem of CFT073 (PaulineGHG/aucomana), a genome-scale metabolic model of an organism or community that the file does not name: 4 reactions and 6 genes.

- a (2E)-dec-2-enoyl-[acp] ⇌ a (3Z)-dec-3-enoyl-[acp] in the cytosol. FabM, encoded by c1090.
- a (3Z)-dec-3-enoyl-[acp] + a malonyl-[acp] + H+ → a (5Z)-3-oxododec-5-enoyl-[acp] + a soluble [acyl-carrier protein] + CO2 in the cytosol. RXN0-2141, encoded by (c1365) or (c1360) or (c2869).
- a (3R,5Z)-3-hydroxydodec-5-enoyl-[acp] → H2O + a (2E,5Z)-dodeca-3,5-dienoyl-[acp] in the cytosol. RXN0-2144, encoded by (c1090) or (c0217).
- a (2E,5Z)-dodeca-3,5-dienoyl-[acp] + NADH + H+ → NAD+ + a (5Z)-dodec-5-enoyl-[acp] in the cytosol. RXN0-2145, encoded by c1759.

Subsystem: (5Z)-dodecenoate biosynthesis II